One subsystem of Path2Models BMID000000142345, a genome-scale metabolic model of Helicobacter cinaedi (strain PAGU611): 1 reaction and 4 genes.
The model assigns no subsystems; reactions are grouped by the KEGG pathway of their KEGG reaction, so a group may be only a fragment of its pathway. Arrows are two-way because the pipeline did not curate directions.

1. sedoheptulose-7-phosphate:D-glyceraldehyde-3-phosphate glycolaldehydetransferase, EC 2.2.1.-, 2.2.1.1
   sedoheptulose 7-phosphate(2-) + 1-deoxy-1-imino-D-erythrose 4-phosphate ⇌ 3-amino-3-deoxy-D-fructose 6-phosphate + D-ribose 5-phosphate  (intracellular)
   Genes: HCN_RS00085 or HCN_RS00090 or HCN_RS03875 or tkt

Genes: HCN_RS00085, HCN_RS00090, HCN_RS03875, tkt

Subsystem: Biosynthesis of ansamycins